One subsystem of AGORA2 Enterococcus faecalis ATCC 19433, a genome-scale metabolic model of Enterococcus faecalis ATCC 19433, version 2.01: 7 reactions and 17 genes.

1. S-Alkyl-L-cysteine S-oxide alkyl-sulfenate-lyase
   S-Alkyl-L-cysteine S-oxide <-> 2-aminoacrylic acid + Alkyl sulfenate  (cytosol)
   Genes: WMC_RS17585 or WMC_RS15665 or WP_025189126.1

2. thiol-containing-reductant:hydroperoxide oxidoreductase
   2 Aryl thiol + Hydroperoxide <-> H2O + alcohol + Oxidized thiol-containing reductant (R-S-S-R)  (cytosol)
   Genes: WP_002362506.1 or WP_002401676.1

3. 2-mercaptoethanesulfonate,acetoacetate:NADP+ oxidoreductase
   Acetoacetate + Coenzyme M + NADP+ <-> CO2 + NADPH + 2-(2-Oxopropylthio)ethanesulfonate  (cytosol)
   Genes: WP_002357780.1

4. S-Methyl-3-phospho-1-thio-D-glycerate phosphohydrolase
   H2O + S-Methyl-3-phospho-1-thio-D-glycerate <-> H+ + S-Methyl-1-thio-D-glycerate + phosphate  (cytosol)
   Genes: WP_002411204.1 or WMC_RS15765

5. Thiosulfate Sulfurtransferase, EC 2.8.1.1
   hydrogen cyanide + thiosulfate(2-) <-> H+ + Sulfite + thiocyanate  (cytosol)
   Genes: WP_010709068.1

6. Thiosulfate thiol sulfurtransferase
   2 Reduced glutathione + thiosulfate(2-) <-> Oxidized glutathione + Hydrogen sulfide + Sulfite  (cytosol)
   Genes: WMC_RS12680 or WMC_RS14380 or WP_002356959.1 or WP_002366913.1 or WP_002411116.1

7. Thioredoxin reductase (EC 1.8.1.9)
   H+ + NADPH + Oxidized thioredoxin <-> NADP+ + Reduced thioredoxin  (cytosol)
   Genes: WMC_RS09550 or WMC_RS15680 or WP_002362507.1

Genes: WMC_RS17585, WMC_RS15665, WP_025189126.1, WP_002362506.1, WP_002401676.1, WP_002357780.1, WP_002411204.1, WMC_RS15765, WP_010709068.1, WMC_RS09550, WMC_RS15680, WP_002362507.1, WMC_RS12680, WMC_RS14380, WP_002356959.1, WP_002366913.1, WP_002411116.1

Subsystem: Sulfur metabolism